A KEGG organism pathway
Organism: Anoxybacillus sp. B2M1 (Prokaryotes > Bacteria > Bacilli > Anoxybacillus)
Genes are placed on KEGG's reference pathway by orthology. The organism may not use every step.

[Reaction sequence 1]
(1) Acetyl-CoA + Oxaloacetate <=> Citrate. Citrate + CoA <=> Acetyl-CoA + H2O + Oxaloacetate (R00351, EC 2.3.3.1, 2.3.3.5). Catalysed by citrate synthase: mmgD (GFC28_2080), citZ (GFC28_3416).
(2) Citrate <=> Isocitrate. Citrate <=> cis-Aconitate + H2O (R01325, EC 4.2.1.3). Catalysed by aconitate hydratase: acnA (GFC28_1075). Then: Isocitrate <=> cis-Aconitate + H2O (R01900, EC 4.2.1.3). Catalysed by aconitate hydratase: acnA. Alternatively: Citrate <=> Isocitrate (R01324, EC 4.2.1.3). Catalysed by aconitate hydratase: acnA.
(3) Isocitrate => 2-Oxoglutarate. Isocitrate + NADP+ <=> Oxalosuccinate + NADPH + H+ (R01899, EC 1.1.1.42). Catalysed by isocitrate dehydrogenase: icd (GFC28_3417). Then: Oxalosuccinate <=> 2-Oxoglutarate + CO2 (R00268, EC 1.1.1.42). Catalysed by isocitrate dehydrogenase: icd. Alternatively: Isocitrate + NADP+ <=> 2-Oxoglutarate + CO2 + NADPH + H+ (R00267, EC 1.1.1.42). Catalysed by isocitrate dehydrogenase: icd.
(4) 2-Oxoglutarate + Enzyme N6-(lipoyl)lysine => [Dihydrolipoyllysine-residue succinyltransferase] S-succinyldihydrolipoyllysine. 2-Oxoglutarate + Thiamin diphosphate <=> 3-Carboxy-1-hydroxypropyl-ThPP + CO2 (R00621, EC 1.2.4.2). Catalysed by 2-oxoglutarate dehydrogenase E1 component: sucA (GFC28_684). Then: 3-Carboxy-1-hydroxypropyl-ThPP + Enzyme N6-(lipoyl)lysine <=> [Dihydrolipoyllysine-residue succinyltransferase] S-succinyldihydrolipoyllysine + Thiamin diphosphate (R03316, EC 1.2.4.2). Catalysed by 2-oxoglutarate dehydrogenase E1 component: sucA. Alternatively: 2-Oxoglutarate + Enzyme N6-(lipoyl)lysine <=> [Dihydrolipoyllysine-residue succinyltransferase] S-succinyldihydrolipoyllysine + CO2 (R01700, EC 1.2.4.2). Catalysed by 2-oxoglutarate dehydrogenase E1 component: sucA.
(5) [Dihydrolipoyllysine-residue succinyltransferase] S-succinyldihydrolipoyllysine <=> Succinyl-CoA + Enzyme N6-(dihydrolipoyl)lysine. Succinyl-CoA + Enzyme N6-(dihydrolipoyl)lysine <=> CoA + [Dihydrolipoyllysine-residue succinyltransferase] S-succinyldihydrolipoyllysine (R02570, EC 2.3.1.61). Catalysed by 2-oxoglutarate dehydrogenase E2 component (dihydrolipoamide succinyltransferase): sucB (GFC28_685).
(6) Enzyme N6-(dihydrolipoyl)lysine <=> Enzyme N6-(lipoyl)lysine. Enzyme N6-(dihydrolipoyl)lysine + NAD+ <=> Enzyme N6-(lipoyl)lysine + NADH + H+ (R07618, EC 1.8.1.4). Catalysed by dihydrolipoyl dehydrogenase: lpdA (GFC28_1387), lpdA (GFC28_1611), lpdA (GFC28_3797), lpdA (GFC28_432).
  Alternative to steps 4-5: 2-Oxoglutarate <=> Succinyl-CoA. 2 Reduced ferredoxin + Succinyl-CoA + CO2 + 2 H+ <=> 2 Oxidized ferredoxin + 2-Oxoglutarate + CoA (R01197, EC 1.2.7.11, 1.2.7.3). Catalysed by 2-oxoglutarate/2-oxoacid ferredoxin oxidoreductase subunit alpha: GFC28_1154; 2-oxoglutarate/2-oxoacid ferredoxin oxidoreductase subunit beta: GFC28_1153.
(7) Succinyl-CoA <=> Succinate. ATP + Succinate + CoA <=> ADP + Orthophosphate + Succinyl-CoA (R00405, EC 6.2.1.5). Catalysed by succinyl-CoA synthetase alpha subunit: sucD (GFC28_1248); succinyl-CoA synthetase beta subunit: sucC (GFC28_1249).
(8) Succinate <=> Fumarate. Quinone + Succinate <=> Hydroquinone + Fumarate (R02164, EC 1.3.5.1). Catalysed by succinate dehydrogenase flavoprotein subunit: sdhA (GFC28_3474); succinate dehydrogenase iron-sulfur subunit: GFC28_3475; succinate dehydrogenase cytochrome b subunit: sdhC (GFC28_3473).
(9) Fumarate <=> (S)-Malate. (S)-Malate <=> Fumarate + H2O (R01082, EC 4.2.1.2). Catalysed by fumarate hydratase, class I: GFC28_2111; fumarate hydratase, class II: fumC (GFC28_1603).
(10) (S)-Malate => Oxaloacetate. (S)-Malate + NAD+ <=> Oxaloacetate + NADH + H+ (R00342, EC 1.1.1.37). Catalysed by malate dehydrogenase: mdh (GFC28_3418). Alternatively: (S)-Malate + Quinone <=> Oxaloacetate + Hydroquinone (R00361, EC 1.1.5.4). Catalysed by malate dehydrogenase (quinone): mqo (GFC28_1564).

[Reaction sequence 2]
(1) Pyruvate + Thiamin diphosphate => 2-(alpha-Hydroxyethyl)thiamine diphosphate. Pyruvate + Thiamin diphosphate <=> 2-(alpha-Hydroxyethyl)thiamine diphosphate + CO2 (R00014, EC 1.2.4.1). Catalysed by pyruvate dehydrogenase E1 component subunit alpha: pdhA (GFC28_1390); pyruvate dehydrogenase E1 component subunit beta: pdhB (GFC28_1389).
(2) 2-(alpha-Hydroxyethyl)thiamine diphosphate + Enzyme N6-(lipoyl)lysine <=> [Dihydrolipoyllysine-residue acetyltransferase] S-acetyldihydrolipoyllysine + Thiamin diphosphate (R03270, EC 1.2.4.1). Catalysed by pyruvate dehydrogenase E1 component subunit alpha: pdhA; pyruvate dehydrogenase E1 component subunit beta: pdhB.
(3) [Dihydrolipoyllysine-residue acetyltransferase] S-acetyldihydrolipoyllysine <=> Acetyl-CoA + Enzyme N6-(dihydrolipoyl)lysine. Acetyl-CoA + Enzyme N6-(dihydrolipoyl)lysine <=> CoA + [Dihydrolipoyllysine-residue acetyltransferase] S-acetyldihydrolipoyllysine (R02569, EC 2.3.1.12). Catalysed by pyruvate dehydrogenase E2 component (dihydrolipoyllysine-residue acetyltransferase): pdhC (GFC28_1388), GFC28_1612, GFC28_2239.
  Alternative to steps 1-3: Pyruvate => Acetyl-CoA. Pyruvate + CoA + NAD+ <=> Acetyl-CoA + CO2 + NADH + H+ (R00209, EC 1.2.1.104). Catalysed by pyruvate dehydrogenase E1 component subunit alpha: pdhA; pyruvate dehydrogenase E1 component subunit beta: pdhB; dihydrolipoyl dehydrogenase: lpdA; pyruvate dehydrogenase E2 component (dihydrolipoyllysine-residue acetyltransferase): pdhC, GFC28_1612, GFC28_2239. Alternatively: 2 Reduced ferredoxin + Acetyl-CoA + CO2 + 2 H+ <=> 2 Oxidized ferredoxin + Pyruvate + CoA (R01196, EC 1.2.7.11). Catalysed by 2-oxoglutarate/2-oxoacid ferredoxin oxidoreductase subunit alpha: GFC28_1154; 2-oxoglutarate/2-oxoacid ferredoxin oxidoreductase subunit beta: GFC28_1153.
(4) Enzyme N6-(dihydrolipoyl)lysine <=> Enzyme N6-(lipoyl)lysine. Reaction R07618 (lpdA), as in step 6 of reaction sequence 1.

[Further reactions]
  Oxaloacetate => Phosphoenolpyruvate. ATP + Oxaloacetate <=> ADP + Phosphoenolpyruvate + CO2 (R00341, EC 4.1.1.49). Catalysed by phosphoenolpyruvate carboxykinase (ATP): pckA (GFC28_3316).
  Pyruvate => Oxaloacetate. ATP + Pyruvate + HCO3- <=> ADP + Orthophosphate + Oxaloacetate (R00344, EC 6.4.1.1). Catalysed by pyruvate carboxylase: pyc (GFC28_1366).

[Compounds on the reference map, across all species]
Pyruvate; Acetyl-CoA; 2-Oxoglutarate; Oxaloacetate; Succinate; Thiamin diphosphate; Phosphoenolpyruvate; Succinyl-CoA; Fumarate; (S)-Malate; Citrate; Isocitrate; cis-Aconitate; 2-(alpha-Hydroxyethyl)thiamine diphosphate; Oxalosuccinate; 3-Carboxy-1-hydroxypropyl-ThPP; Enzyme N6-(lipoyl)lysine; Enzyme N6-(dihydrolipoyl)lysine; [Dihydrolipoyllysine-residue succinyltransferase] S-succinyldihydrolipoyllysine; [Dihydrolipoyllysine-residue acetyltransferase] S-acetyldihydrolipoyllysine

Name of this pathway: Citrate cycle (TCA cycle) - Anoxybacillus sp. B2M1
KEGG pathway anm00020
Class: Metabolism > Carbohydrate metabolism

The citrate cycle (TCA cycle, Krebs cycle) is an important aerobic pathway for the final steps of the oxidation of carbohydrates and fatty acids. The cycle starts with acetyl-CoA, the activated form of acetate, derived from glycolysis and pyruvate oxidation for carbohydrates and from beta oxidation of fatty acids. The two-carbon acetyl group in acetyl-CoA is transferred to the four-carbon compound of oxaloacetate to form the six-carbon compound of citrate. In a series of reactions two carbons in citrate are oxidized to CO2 and the reaction pathway supplies NADH for use in the oxidative phosphorylation and other metabolic processes. The pathway also supplies important precursor metabolites including 2-oxoglutarate. At the end of the cycle the remaining four-carbon part is transformed back to oxaloacetate. According to the genome sequence data, many organisms seem to lack genes for the full cycle, but contain genes for specific segments.

[Modules complete in this genome]
  Citrate cycle, first carbon oxidation, oxaloacetate => 2-oxoglutarate (M00010)
  Citrate cycle, second carbon oxidation, 2-oxoglutarate => oxaloacetate (M00011)
  Gluconeogenesis, oxaloacetate => fructose-6P (M00003)
  Citrate cycle (TCA cycle, Krebs cycle) (M00009)
  Pyruvate oxidation, pyruvate => acetyl-CoA (M00307)
  Methylcitrate cycle (M00982)

[Related pathways]
  Glycolysis / Gluconeogenesis; Ascorbate and aldarate metabolism; Fatty acid biosynthesis; Fatty acid degradation; Oxidative phosphorylation; Arginine biosynthesis; Alanine, aspartate and glutamate metabolism; Valine, leucine and isoleucine degradation; Tyrosine metabolism; D-Amino acid metabolism; Glyoxylate and dicarboxylate metabolism
